One subsystem of iAF1260 (opencobra/m_model_collection), a genome-scale metabolic model of Escherichia coli str. K-12 substr. MG1655: 6 reactions and 11 genes.
The model file names no subsystems; reactions are grouped by the subsystem or pathway that their identifiers have in BiGG, VMH, KEGG or MetaCyc, so a group may be only a fragment of its pathway.

1. glutaminase, EC 1.4.1.13, 1.4.7.1, 3.5.1.2
   H2O + L-Glutamine -> L-Glutamate + Ammonium  (periplasm)
   Genes: ansB [b2957]

2. glutamine synthetase, EC 6.3.1.2
   L-Glutamate + ATP + Ammonium -> Phosphate + H+ + ADP + L-Glutamine  (cytosol)
   Genes: glnA [b3870] or puuA [b1297]

3. glutaminase, EC 1.4.1.13, 1.4.7.1, 3.5.1.2
   H2O + L-Glutamine -> L-Glutamate + Ammonium  (cytosol)
   Genes: pabB [b1812] or glsB [b1524] or glsA [b0485]

4. Glutamate Decarboxylase, EC 4.1.1.15
   L-Glutamate + H+ -> 4-Aminobutanoate + CO2  (cytosol)
   Genes: gadA [b3517] or gadB [b1493]

5. glutamate dehydrogenase (NADP), EC 1.4.1.13, 1.4.1.3, 1.4.1.4
   H2O + L-Glutamate + Nicotinamide adenine dinucleotide phosphate <-> 2-Oxoglutarate + H+ + Nicotinamide adenine dinucleotide phosphate - reduced + Ammonium  (cytosol)
   Genes: gdhA [b1761]

6. glutamate synthase (NADPH), EC 1.4.1.13
   Nicotinamide adenine dinucleotide phosphate - reduced + 2-Oxoglutarate + H+ + L-Glutamine -> 2 L-Glutamate + Nicotinamide adenine dinucleotide phosphate  (cytosol)
   Genes: gltB [b3212] and gltD [b3213]

Genes: glnA, puuA, gadA, gadB, gdhA, pabB, glsB, glsA, ansB, gltB, gltD

Subsystem: Glutamate metabolism